# Carbon metabolism - Celeribacter indicus
KEGG pathway cid01200
Organism: Celeribacter indicus (Prokaryotes > Bacteria > Alphaproteobacteria > Celeribacter)
The steps and any description are KEGG's general ones. This genome's genes are matched to them by orthology.
Class: Pathway map

Carbon metabolism is the most basic aspect of life. This map presents an overall view of central carbon metabolism, where the number of carbons is shown for each compound denoted by a circle, excluding a cofactor (CoA, CoM, THF, or THMPT) that is replaced by an asterisk. The map contains carbon utilization pathways of glycolysis (map00010), pentose phosphate pathway (map00030), and citrate cycle (map00020), and six known carbon fixation pathways (map00710 and map00720) as well as some pathways of methane metabolism (map00680). The six carbon fixation pathways are: (1) reductive pentose phosphate cycle (Calvin cycle) in plants and cyanobacteria that perform oxygenic photosynthesis, (2) reductive citrate cycle in photosynthetic green sulfur bacteria and some chemolithoautotrophs, (3) 3-hydroxypropionate bi-cycle in photosynthetic green nonsulfur bacteria, two variants of 4-hydroxybutyrate pathways in Crenarchaeota called (4) hydroxypropionate-hydroxybutyrate cycle and (5) dicarboxylate-hydroxybutyrate cycle, and (6) reductive acetyl-CoA pathway in methanogenic bacteria.

Ethylmalonyl pathway (module M00373, complete in this genome):
1. Acetyl-CoA <=> Acetoacetyl-CoA. 2 Acetyl-CoA <=> CoA + Acetoacetyl-CoA (R00238, EC 2.3.1.9). Catalysed by acetyl-CoA C-acetyltransferase: P73_0893, P73_4255.
2. Acetoacetyl-CoA <=> (R)-3-Hydroxybutanoyl-CoA. (R)-3-Hydroxybutanoyl-CoA + NADP+ <=> Acetoacetyl-CoA + NADPH + H+ (R01977, EC 1.1.1.36). Catalysed by acetoacetyl-CoA reductase: P73_4256.
3. (R)-3-Hydroxybutanoyl-CoA <=> Crotonoyl-CoA. (R)-3-Hydroxybutanoyl-CoA <=> Crotonoyl-CoA + H2O (R03027, EC 4.2.1.55). Catalysed by 3-hydroxybutyryl-CoA dehydratase: P73_3639.
4. Crotonoyl-CoA => (2S)-Ethylmalonyl-CoA. (2S)-Ethylmalonyl-CoA + NADP+ <=> Crotonoyl-CoA + CO2 + NADPH + H+ (R09291, EC 1.3.1.85). Catalysed by crotonyl-CoA carboxylase/reductase: P73_3852.
5. (2S)-Ethylmalonyl-CoA <=> (2R)-Ethylmalonyl-CoA (R09979, EC 5.1.99.1). Catalysed by methylmalonyl-CoA/ethylmalonyl-CoA epimerase: P73_3604.
6. (2R)-Ethylmalonyl-CoA <=> (2S)-Methylsuccinyl-CoA (R09292, EC 5.4.99.63). Catalysed by ethylmalonyl-CoA mutase: P73_3853.
7. (2S)-Methylsuccinyl-CoA => 2-Methylfumaryl-CoA. (2S)-Methylsuccinyl-CoA + Electron-transferring flavoprotein <=> 2-Methylfumaryl-CoA + Reduced electron-transferring flavoprotein (R09293, EC 1.3.8.12). Catalysed by (2S)-methylsuccinyl-CoA dehydrogenase: P73_0612.
8. 2-Methylfumaryl-CoA <=> L-erythro-3-Methylmalyl-CoA. L-erythro-3-Methylmalyl-CoA <=> 2-Methylfumaryl-CoA + H2O (R05076, EC 4.2.1.148). Catalysed by 2-methylfumaryl-CoA hydratase: P73_3865.
9. L-erythro-3-Methylmalyl-CoA <=> Propanoyl-CoA + Glyoxylate. Propanoyl-CoA + Glyoxylate <=> L-erythro-3-Methylmalyl-CoA (R00934, EC 4.1.3.24). Catalysed by malyl-CoA/(S)-citramalyl-CoA lyase: P73_3958, P73_4243.
10. Glyoxylate <=> L-Malyl-CoA. L-Malyl-CoA <=> Acetyl-CoA + Glyoxylate (R00473, EC 4.1.3.24). Catalysed by malyl-CoA/(S)-citramalyl-CoA lyase: P73_3958, P73_4243.
11. L-Malyl-CoA => (S)-Malate. L-Malyl-CoA + H2O <=> (S)-Malate + CoA (R10612, EC 3.1.2.30). Catalysed by (3S)-malyl-CoA thioesterase: P73_3868.
12. From the product of step 9: Propanoyl-CoA => (S)-Methylmalonyl-CoA. ATP + Propanoyl-CoA + HCO3- <=> ADP + Orthophosphate + (S)-Methylmalonyl-CoA (R01859, EC 6.4.1.3). Catalysed by propionyl-CoA carboxylase alpha subunit: P73_3371; propionyl-CoA carboxylase beta subunit: P73_3377.
13. (S)-Methylmalonyl-CoA => (R)-Methylmalonyl-CoA. (R)-Methylmalonyl-CoA <=> (S)-Methylmalonyl-CoA (R02765, EC 5.1.99.1). Catalysed by methylmalonyl-CoA/ethylmalonyl-CoA epimerase: P73_3604.
14. (R)-Methylmalonyl-CoA <=> Succinyl-CoA (R00833, EC 5.4.99.2). Catalysed by methylmalonyl-CoA mutase: P73_3368.

Pentose phosphate pathway (Pentose phosphate cycle) (module M00004, complete in this genome):
1. beta-D-Glucose 6-phosphate => D-Glucono-1,5-lactone 6-phosphate. beta-D-Glucose 6-phosphate + NADP+ <=> D-Glucono-1,5-lactone 6-phosphate + NADPH + H+ (R02736, EC 1.1.1.363, 1.1.1.49). Catalysed by glucose-6-phosphate 1-dehydrogenase: P73_2525. Alternatively: beta-D-Glucose 6-phosphate + NAD+ <=> D-Glucono-1,5-lactone 6-phosphate + NADH + H+ (R10907, EC 1.1.1.363). Catalysed by glucose-6-phosphate 1-dehydrogenase: P73_2525.
2. D-Glucono-1,5-lactone 6-phosphate => 6-Phospho-D-gluconate. D-Glucono-1,5-lactone 6-phosphate + H2O <=> 6-Phospho-D-gluconate (R02035, EC 3.1.1.31). Catalysed by 6-phosphogluconolactonase: P73_2526.
3. 6-Phospho-D-gluconate => D-Ribulose 5-phosphate. 6-Phospho-D-gluconate + NADP+ <=> D-Ribulose 5-phosphate + CO2 + NADPH + H+ (R01528, EC 1.1.1.44). Catalysed by 6-phosphogluconate dehydrogenase: P73_0861. Alternatively: 6-Phospho-D-gluconate + NAD+ <=> D-Ribulose 5-phosphate + CO2 + NADH + H+ (R10221, EC 1.1.1.343). Catalysed by 6-phosphogluconate dehydrogenase: P73_0861.
4. D-Ribulose 5-phosphate <=> D-Xylulose 5-phosphate (R01529, EC 5.1.3.1). Catalysed by ribulose-phosphate 3-epimerase: P73_0795.
5. From the product of step 3: D-Ribulose 5-phosphate <=> D-Ribose 5-phosphate. D-Ribose 5-phosphate <=> D-Ribulose 5-phosphate (R01056, EC 5.3.1.6). Catalysed by ribose 5-phosphate isomerase A: P73_3506; ribose 5-phosphate isomerase B: P73_3516, P73_4029.
6. D-Ribose 5-phosphate + D-Xylulose 5-phosphate <=> Sedoheptulose 7-phosphate + D-Glyceraldehyde 3-phosphate. Sedoheptulose 7-phosphate + D-Glyceraldehyde 3-phosphate <=> D-Ribose 5-phosphate + D-Xylulose 5-phosphate (R01641, EC 2.2.1.1). Catalysed by transketolase: P73_1566.
7. Sedoheptulose 7-phosphate + D-Glyceraldehyde 3-phosphate <=> D-Erythrose 4-phosphate + D-Fructose 6-phosphate (R08575, EC 2.2.1.2). Catalysed by transaldolase: P73_1179.
8. D-Erythrose 4-phosphate + D-Xylulose 5-phosphate <=> D-Fructose 6-phosphate + D-Glyceraldehyde 3-phosphate. D-Fructose 6-phosphate + D-Glyceraldehyde 3-phosphate <=> D-Erythrose 4-phosphate + D-Xylulose 5-phosphate (R01067, EC 2.2.1.1). Catalysed by transketolase: P73_1566.
9. D-Fructose 6-phosphate <=> alpha-D-Glucose 6-phosphate. alpha-D-Glucose 6-phosphate <=> D-Fructose 6-phosphate (R13199, EC 5.3.1.9). Catalysed by glucose-6-phosphate isomerase: pgi (P73_2527).
10. alpha-D-Glucose 6-phosphate <=> beta-D-Glucose 6-phosphate (R02739, EC 5.3.1.9). Catalysed by glucose-6-phosphate isomerase: pgi.

Glycolysis (Embden-Meyerhof pathway), glucose => pyruvate (module M00001, complete in this genome):
1. alpha-D-Glucose => alpha-D-Glucose 6-phosphate. ATP + alpha-D-Glucose <=> ADP + alpha-D-Glucose 6-phosphate (R01786, EC 2.7.1.2). Catalysed by glucokinase: P73_2187.
2. alpha-D-Glucose 6-phosphate <=> D-Fructose 6-phosphate. Reaction R13199 (pgi), as in step 9 of module M00004.
3. D-Fructose 6-phosphate => D-Fructose 1,6-bisphosphate. ATP + D-Fructose 6-phosphate <=> ADP + D-Fructose 1,6-bisphosphate (R00756, EC 2.7.1.11). Catalysed by 6-phosphofructokinase 2: P73_3598.
4. D-Fructose 1,6-bisphosphate <=> Glycerone phosphate + D-Glyceraldehyde 3-phosphate (R01068, EC 4.1.2.13). Catalysed by fructose-bisphosphate aldolase, class I: P73_1707.
5. Glycerone phosphate <=> D-Glyceraldehyde 3-phosphate. D-Glyceraldehyde 3-phosphate <=> Glycerone phosphate (R01015, EC 5.3.1.1). Catalysed by triosephosphate isomerase (TIM): P73_2926.
6. D-Glyceraldehyde 3-phosphate <=> 3-Phospho-D-glyceroyl phosphate. D-Glyceraldehyde 3-phosphate + Orthophosphate + NAD+ <=> 3-Phospho-D-glyceroyl phosphate + NADH + H+ (R01061, EC 1.2.1.12). Catalysed by glyceraldehyde 3-phosphate dehydrogenase (phosphorylating): P73_1563, P73_1565.
7. 3-Phospho-D-glyceroyl phosphate <=> 3-Phospho-D-glycerate. ATP + 3-Phospho-D-glycerate <=> ADP + 3-Phospho-D-glyceroyl phosphate (R01512, EC 2.7.2.3). Catalysed by phosphoglycerate kinase: pgk (P73_1708).
8. 3-Phospho-D-glycerate <=> 2-Phospho-D-glycerate. 2-Phospho-D-glycerate <=> 3-Phospho-D-glycerate (R01518, EC 5.4.2.12). Catalysed by 2,3-bisphosphoglycerate-independent phosphoglycerate mutase: P73_0058.
9. 2-Phospho-D-glycerate <=> Phosphoenolpyruvate. 2-Phospho-D-glycerate <=> Phosphoenolpyruvate + H2O (R00658, EC 4.2.1.11). Catalysed by enolase 1/2/3: eno (P73_1718).
10. Phosphoenolpyruvate => Pyruvate. ATP + Pyruvate <=> ADP + Phosphoenolpyruvate (R00200, EC 2.7.1.40). Catalysed by pyruvate kinase: P73_2920, P73_4235.

Citrate cycle (TCA cycle, Krebs cycle) (module M00009, complete in this genome):
1. Acetyl-CoA + Oxaloacetate <=> Citrate. Citrate + CoA <=> Acetyl-CoA + H2O + Oxaloacetate (R00351, EC 2.3.3.1). Catalysed by citrate synthase: P73_1585.
2. Citrate => Isocitrate. Citrate <=> cis-Aconitate + H2O (R01325, EC 4.2.1.3). Catalysed by aconitate hydratase: P73_1633. Then: Isocitrate <=> cis-Aconitate + H2O (R01900, EC 4.2.1.3). Catalysed by aconitate hydratase: P73_1633. Alternatively: Citrate <=> Isocitrate (R01324, EC 4.2.1.3). Catalysed by aconitate hydratase: P73_1633.
3. Isocitrate => 2-Oxoglutarate. Isocitrate + NADP+ <=> Oxalosuccinate + NADPH + H+ (R01899, EC 1.1.1.42). Catalysed by isocitrate dehydrogenase: P73_1481, P73_2209. Then: Oxalosuccinate <=> 2-Oxoglutarate + CO2 (R00268, EC 1.1.1.42). Catalysed by isocitrate dehydrogenase: P73_1481, P73_2209. Alternatively: Isocitrate + NADP+ <=> 2-Oxoglutarate + CO2 + NADPH + H+ (R00267, EC 1.1.1.42). Catalysed by isocitrate dehydrogenase: P73_1481, P73_2209.
4. 2-Oxoglutarate + Enzyme N6-(lipoyl)lysine => [Dihydrolipoyllysine-residue succinyltransferase] S-succinyldihydrolipoyllysine. 2-Oxoglutarate + Thiamin diphosphate <=> 3-Carboxy-1-hydroxypropyl-ThPP + CO2 (R00621, EC 1.2.4.2). Catalysed by 2-oxoglutarate dehydrogenase E1 component: sucA (P73_3874). Then: 3-Carboxy-1-hydroxypropyl-ThPP + Enzyme N6-(lipoyl)lysine <=> [Dihydrolipoyllysine-residue succinyltransferase] S-succinyldihydrolipoyllysine + Thiamin diphosphate (R03316, EC 1.2.4.2). Catalysed by 2-oxoglutarate dehydrogenase E1 component: sucA. Alternatively: 2-Oxoglutarate + Enzyme N6-(lipoyl)lysine <=> [Dihydrolipoyllysine-residue succinyltransferase] S-succinyldihydrolipoyllysine + CO2 (R01700, EC 1.2.4.2). Catalysed by 2-oxoglutarate dehydrogenase E1 component: sucA.
5. [Dihydrolipoyllysine-residue succinyltransferase] S-succinyldihydrolipoyllysine => Succinyl-CoA + Enzyme N6-(dihydrolipoyl)lysine. Succinyl-CoA + Enzyme N6-(dihydrolipoyl)lysine <=> CoA + [Dihydrolipoyllysine-residue succinyltransferase] S-succinyldihydrolipoyllysine (R02570, EC 2.3.1.61). Catalysed by 2-oxoglutarate dehydrogenase E2 component (dihydrolipoamide succinyltransferase): P73_3875.
6. Enzyme N6-(dihydrolipoyl)lysine => Enzyme N6-(lipoyl)lysine. Enzyme N6-(dihydrolipoyl)lysine + NAD+ <=> Enzyme N6-(lipoyl)lysine + NADH + H+ (R07618, EC 1.8.1.4). Catalysed by dihydrolipoyl dehydrogenase: P73_1614, P73_3879.
7. Succinyl-CoA <=> Succinate. ATP + Succinate + CoA <=> ADP + Orthophosphate + Succinyl-CoA (R00405, EC 6.2.1.5). Catalysed by succinyl-CoA synthetase alpha subunit: P73_3873; succinyl-CoA synthetase beta subunit: sucC (P73_3872). Alternatively: Succinyl-CoA + Acetate <=> Acetyl-CoA + Succinate (R10343, EC 2.8.3.18). Catalysed by succinyl-CoA:acetate CoA-transferase: P73_1301.
8. Succinate <=> Fumarate. Quinone + Succinate <=> Hydroquinone + Fumarate (R02164, EC 1.3.5.1). Catalysed by succinate dehydrogenase flavoprotein subunit: sdhA (P73_3862); succinate dehydrogenase iron-sulfur subunit: sdhB (P73_3860); succinate dehydrogenase cytochrome b subunit: P73_3864; succinate dehydrogenase membrane anchor subunit: P73_3863.
9. Fumarate <=> (S)-Malate. (S)-Malate <=> Fumarate + H2O (R01082, EC 4.2.1.2). Catalysed by fumarate hydratase, class II: fumC (P73_2498).
10. (S)-Malate <=> Oxaloacetate. (S)-Malate + NAD+ <=> Oxaloacetate + NADH + H+ (R00342, EC 1.1.1.37). Catalysed by malate dehydrogenase: P73_3870.

Entner-Doudoroff pathway, glucose-6P => glyceraldehyde-3P + pyruvate (module M00008, complete in this genome):
1. beta-D-Glucose 6-phosphate => D-Glucono-1,5-lactone 6-phosphate. Reaction R02736 (P73_2525), as in step 1 of module M00004.
2. D-Glucono-1,5-lactone 6-phosphate => 6-Phospho-D-gluconate. Reaction R02035 (P73_2526), as in step 2 of module M00004.
3. 6-Phospho-D-gluconate => 2-Dehydro-3-deoxy-6-phospho-D-gluconate. 6-Phospho-D-gluconate <=> 2-Dehydro-3-deoxy-6-phospho-D-gluconate + H2O (R02036, EC 4.2.1.12). Catalysed by phosphogluconate dehydratase: P73_2938.
4. 2-Dehydro-3-deoxy-6-phospho-D-gluconate <=> D-Glyceraldehyde 3-phosphate + Pyruvate (R05605, EC 4.1.2.14). Catalysed by 2-dehydro-3-deoxyphosphogluconate aldolase / (4S)-4-hydroxy-2-oxoglutarate aldolase: P73_2940.

Glycine cleavage system (module M00621, complete in this genome):
1. Glycine + Lipoylprotein <=> [Protein]-S8-aminomethyldihydrolipoyllysine + CO2 (R03425, EC 1.4.4.2). Catalysed by glycine cleavage system P protein (glycine dehydrogenase): P73_3591.
2. [Protein]-S8-aminomethyldihydrolipoyllysine + Tetrahydrofolate <=> Dihydrolipoylprotein + 5,10-Methylenetetrahydrofolate + Ammonia (R04125, EC 2.1.2.10). Catalysed by glycine cleavage system T protein (aminomethyltransferase): P73_0123, P73_0140, gcvT (P73_3593).
3. Dihydrolipoylprotein => Lipoylprotein. Dihydrolipoylprotein + NAD+ <=> Lipoylprotein + NADH + H+ (R03815, EC 1.8.1.4). Catalysed by dihydrolipoyl dehydrogenase: P73_1614, P73_3879.
4. From the substrate of step 2: Glycine + Tetrahydrofolate => Ammonia + 5,10-Methylenetetrahydrofolate. Glycine + Tetrahydrofolate + NAD+ <=> 5,10-Methylenetetrahydrofolate + Ammonia + CO2 + NADH + H+ (R01221, EC 1.4.1.27). Catalysed by glycine cleavage system P protein (glycine dehydrogenase): P73_3591; dihydrolipoyl dehydrogenase: P73_1614, P73_3879; glycine cleavage system T protein (aminomethyltransferase): P73_0123, P73_0140, gcvT; glycine cleavage system H protein: P73_3592.

Serine biosynthesis, glycerate-3P => serine (module M00020, complete in this genome):
1. 3-Phospho-D-glycerate => 3-Phosphonooxypyruvate. 3-Phospho-D-glycerate + NAD+ <=> 3-Phosphonooxypyruvate + NADH + H+ (R01513, EC 1.1.1.95). Catalysed by D-3-phosphoglycerate dehydrogenase / 2-oxoglutarate reductase: P73_0034, P73_1372.
2. 3-Phosphonooxypyruvate => O-Phospho-L-serine. O-Phospho-L-serine + 2-Oxoglutarate <=> 3-Phosphonooxypyruvate + L-Glutamate (R04173, EC 2.6.1.52). Catalysed by phosphoserine aminotransferase: P73_0035.
3. O-Phospho-L-serine => L-Serine. O-Phospho-L-serine + H2O <=> L-Serine + Orthophosphate (R00582, EC 3.1.3.3). Catalysed by phosphoserine phosphatase: P73_0036.

Cysteine biosynthesis, serine => cysteine (module M00021, complete in this genome):
1. L-Serine => O-Acetyl-L-serine. L-Serine + Acetyl-CoA <=> O-Acetyl-L-serine + CoA (R00586, EC 2.3.1.30). Catalysed by serine O-acetyltransferase: P73_1699, P73_2085.
2. O-Acetyl-L-serine + Hydrogen sulfide => L-Cysteine. O-Acetyl-L-serine + Hydrogen sulfide <=> L-Cysteine + Acetate (R00897, EC 2.5.1.47). Catalysed by cysteine synthase: P73_1747, P73_2913.

CAM (Crassulacean acid metabolism), light (module M00169, complete in this genome):
1. (S)-Malate <=> Pyruvate + CO2. (S)-Malate + NADP+ <=> Pyruvate + CO2 + NADPH + H+ (R00216, EC 1.1.1.40). Catalysed by malate dehydrogenase (oxaloacetate-decarboxylating)(NADP+): P73_0222, P73_0883.
2. Pyruvate => Phosphoenolpyruvate. ATP + Pyruvate + Orthophosphate <=> AMP + Phosphoenolpyruvate + Diphosphate (R00206, EC 2.7.9.1). Catalysed by pyruvate, orthophosphate dikinase: P73_3477.

Reductive pentose phosphate cycle (Calvin cycle) (module M00165, partly present):
1. CO2 + D-Ribulose 1,5-bisphosphate => 3-Phospho-D-glycerate. Reaction R00024. No gene is listed for this step.
2. 3-Phospho-D-glycerate <=> 3-Phospho-D-glyceroyl phosphate. Reaction R01512 (pgk), as in step 7 of module M00001.
3. 3-Phospho-D-glyceroyl phosphate <=> D-Glyceraldehyde 3-phosphate. Reaction R01061 (P73_1563, P73_1565), as in step 6 of module M00001.
4. D-Glyceraldehyde 3-phosphate <=> Glycerone phosphate. Reaction R01015 (P73_2926), as in step 5 of module M00001.
5. D-Glyceraldehyde 3-phosphate + Glycerone phosphate <=> D-Fructose 1,6-bisphosphate. Reaction R01068 (P73_1707), as in step 4 of module M00001.
6. D-Fructose 1,6-bisphosphate => D-Fructose 6-phosphate. D-Fructose 1,6-bisphosphate + H2O <=> D-Fructose 6-phosphate + Orthophosphate (R00762, EC 3.1.3.11). Catalysed by fructose-1,6-bisphosphatase II / sedoheptulose-1,7-bisphosphatase: glpX (P73_3322).
7. D-Fructose 6-phosphate + D-Glyceraldehyde 3-phosphate <=> D-Erythrose 4-phosphate + D-Xylulose 5-phosphate. Reaction R01067 (P73_1566), as in step 8 of module M00004.
8. D-Erythrose 4-phosphate + Glycerone phosphate => Sedoheptulose 1,7-bisphosphate. Sedoheptulose 1,7-bisphosphate <=> Glycerone phosphate + D-Erythrose 4-phosphate (R01829, EC 4.1.2.13). Catalysed by fructose-bisphosphate aldolase, class I: P73_1707.
9. From the product of step 7: D-Erythrose 4-phosphate + D-Fructose 6-phosphate <=> Sedoheptulose 7-phosphate + D-Glyceraldehyde 3-phosphate. Reaction R08575 (P73_1179), as in step 7 of module M00004.
10. From the product of step 8: Sedoheptulose 1,7-bisphosphate => Sedoheptulose 7-phosphate. Sedoheptulose 1,7-bisphosphate + H2O <=> Sedoheptulose 7-phosphate + Orthophosphate (R01845, EC 3.1.3.11, 3.1.3.37). Catalysed by fructose-1,6-bisphosphatase II / sedoheptulose-1,7-bisphosphatase: glpX.
11. Sedoheptulose 7-phosphate + D-Glyceraldehyde 3-phosphate <=> D-Ribose 5-phosphate + D-Xylulose 5-phosphate. Reaction R01641 (P73_1566), as in step 6 of module M00004.
12. D-Ribose 5-phosphate <=> D-Ribulose 5-phosphate. Reaction R01056 (P73_3506, P73_3516, P73_4029), as in step 5 of module M00004.
13. From the product of step 11: D-Xylulose 5-phosphate <=> D-Ribulose 5-phosphate. Reaction R01529 (P73_0795), as in step 4 of module M00004.
14. D-Ribulose 5-phosphate => D-Ribulose 1,5-bisphosphate. Reaction R01523. No gene is listed for this step.

3-Hydroxypropionate bi-cycle (module M00376, partly present):
1. Acetyl-CoA => Malonyl-CoA. ATP + Acetyl-CoA + HCO3- <=> ADP + Orthophosphate + Malonyl-CoA (R00742, EC 6.4.1.2). Catalysed by acetyl-CoA carboxylase, biotin carboxylase subunit: P73_3032; acetyl-CoA carboxylase carboxyl transferase subunit alpha: P73_4244; acetyl-CoA carboxylase carboxyl transferase subunit beta: P73_0540; acetyl-CoA carboxylase biotin carboxyl carrier protein: P73_3031.
2. Malonyl-CoA => 3-Oxopropanoate. Reaction R00740. No gene is listed for this step.
3. 3-Oxopropanoate => 3-Hydroxypropanoate. Reaction R09289. No gene is listed for this step.
4. 3-Hydroxypropanoate => 3-Hydroxypropionyl-CoA. Reaction R09286. No gene is listed for this step.
5. 3-Hydroxypropionyl-CoA => Propenoyl-CoA. 3-Hydroxypropionyl-CoA <=> Propenoyl-CoA + H2O (R03045, EC 4.2.1.17). Catalysed by 3-hydroxyacyl-CoA dehydrogenase / enoyl-CoA hydratase / 3-hydroxybutyryl-CoA epimerase: P73_0892.
6. Propenoyl-CoA => Propanoyl-CoA. Reaction R00919. No gene is listed for this step.
7. Propanoyl-CoA => (S)-Methylmalonyl-CoA. Reaction R01859 (P73_3371, P73_3377), as in step 12 of module M00373.
8. (S)-Methylmalonyl-CoA => (R)-Methylmalonyl-CoA. Reaction R02765 (P73_3604), as in step 13 of module M00373.
9. (R)-Methylmalonyl-CoA => Succinyl-CoA. Reaction R00833 (P73_3368), as in step 14 of module M00373.
10. Succinyl-CoA <=> Succinate. Reaction R00406. No gene is listed for this step.
11. Succinate <=> Fumarate. Reaction R02164 (sdhA, sdhB, P73_3864, P73_3863), as in step 8 of module M00009.
12. Fumarate <=> (S)-Malate. Reaction R01082 (fumC), as in step 9 of module M00009.
13. (S)-Malate <=> L-Malyl-CoA. Reaction R00406. No gene is listed for this step.
14. L-Malyl-CoA <=> Acetyl-CoA + Glyoxylate. Reaction R00473 (P73_3958, P73_4243), as in step 10 of module M00373.
15. From the product of step 6: Propanoyl-CoA <=> L-erythro-3-Methylmalyl-CoA. Reaction R00934 (P73_3958, P73_4243), as in step 9 of module M00373.
16. L-erythro-3-Methylmalyl-CoA <=> 2-Methylfumaryl-CoA. Reaction R05076 (P73_3865), as in step 8 of module M00373.
17. 2-Methylfumaryl-CoA => 3-Methylfumaryl-CoA. Reaction R09283. No gene is listed for this step.
18. 3-Methylfumaryl-CoA => (3S)-Citramalyl-CoA. Reaction R09282. No gene is listed for this step.
19. (3S)-Citramalyl-CoA <=> Acetyl-CoA + Pyruvate (R00237, EC 4.1.3.25). Catalysed by malyl-CoA/(S)-citramalyl-CoA lyase: P73_3958, P73_4243.

Reductive citrate cycle (Arnon-Buchanan cycle) (module M00173, partly present):
1. Acetyl-CoA <=> Pyruvate. Reaction R01196 or R10866. No gene is listed for this step.
2. Pyruvate => Phosphoenolpyruvate. ATP + Pyruvate + H2O <=> AMP + Phosphoenolpyruvate + Orthophosphate (R00199, EC 2.7.9.2). Catalysed by pyruvate, water dikinase: P73_0468. Alternatively: Reaction R00206 (P73_3477), as in step 2 of module M00169.
3. Phosphoenolpyruvate => Oxaloacetate. Orthophosphate + Oxaloacetate <=> H2O + Phosphoenolpyruvate + CO2 (R00345, EC 4.1.1.31). Catalysed by phosphoenolpyruvate carboxylase: P73_3952.
  Alternative to steps 2-3: Pyruvate => Oxaloacetate. ATP + Pyruvate + HCO3- <=> ADP + Orthophosphate + Oxaloacetate (R00344, EC 6.4.1.1). Catalysed by pyruvate carboxylase: P73_3225.
4. Oxaloacetate <=> (S)-Malate. Reaction R00342 (P73_3870), as in step 10 of module M00009.
5. (S)-Malate <=> Fumarate. Reaction R01082 (fumC), as in step 9 of module M00009.
6. Fumarate <=> Succinate. Reaction R02164 (sdhA, sdhB, P73_3864, P73_3863), as in step 8 of module M00009.
7. Succinate <=> Succinyl-CoA. Reaction R00405 (P73_3873, sucC), as in step 7 of module M00009.
8. Succinyl-CoA <=> 2-Oxoglutarate. Reaction R01197. No gene is listed for this step.
9. 2-Oxoglutarate <=> Isocitrate. Reaction R00267 (P73_1481, P73_2209), as in step 3 of module M00009.
10. Isocitrate => cis-Aconitate. Reaction R01900 (P73_1633), as in step 2 of module M00009.
11. cis-Aconitate => Citrate. Reaction R01325 (P73_1633), as in step 2 of module M00009.
12. Citrate => (3S)-Citryl-CoA. Reaction R01322. No gene is listed for this step.
13. (3S)-Citryl-CoA => Oxaloacetate + Acetyl-CoA. Reaction R00354. No gene is listed for this step.

Formaldehyde assimilation, serine pathway (module M00346, partly present):
1. Glycine => L-Serine. 5,10-Methylenetetrahydrofolate + Glycine + H2O <=> Tetrahydrofolate + L-Serine (R00945, EC 2.1.2.1). Catalysed by glycine hydroxymethyltransferase: glyA (P73_0878), glyA (P73_3953), glyA (P73_4422).
2. L-Serine => Hydroxypyruvate. L-Serine + Glyoxylate <=> Hydroxypyruvate + Glycine (R00588, EC 2.6.1.45). Catalysed by alanine-glyoxylate transaminase / serine-glyoxylate transaminase / serine-pyruvate transaminase: P73_1271, P73_3957.
3. Hydroxypyruvate => D-Glycerate. Reaction R01388. No gene is listed for this step.
4. D-Glycerate => 2-Phospho-D-glycerate. D-Glycerate + ATP <=> 2-Phospho-D-glycerate + ADP (R08572, EC 2.7.1.165). Catalysed by glycerate 2-kinase: P73_1551, P73_3103.
5. 2-Phospho-D-glycerate <=> Phosphoenolpyruvate. Reaction R00658 (eno), as in step 9 of module M00001.
6. Phosphoenolpyruvate => Oxaloacetate. Reaction R00345 (P73_3952), as in step 3 of module M00173.
7. Oxaloacetate <=> (S)-Malate. Reaction R00342 (P73_3870), as in step 10 of module M00009.
8. (S)-Malate => L-Malyl-CoA. ATP + (S)-Malate + CoA <=> ADP + Orthophosphate + L-Malyl-CoA (R01256, EC 6.2.1.9). Catalysed by malate-CoA ligase subunit alpha: P73_3960; malate-CoA ligase subunit beta: P73_3959.
9. L-Malyl-CoA <=> Glyoxylate. Reaction R00473 (P73_3958, P73_4243), as in step 10 of module M00373.
10. Glyoxylate => Glycine. Reaction R00588 (P73_1271, P73_3957), as in step 2 of module M00346.

Photorespiration (module M00532, partly present):
1. D-Ribulose 1,5-bisphosphate => 2-Phosphoglycolate + 3-Phospho-D-glycerate. Reaction R03140. No gene is listed for this step.
2. 2-Phosphoglycolate => Glycolate. Reaction R01334. No gene is listed for this step.
3. Glycolate + Oxygen => Glyoxylate + Hydrogen peroxide. Reaction R00475. No gene is listed for this step.
4. Hydrogen peroxide => Oxygen. 2 Hydrogen peroxide <=> Oxygen + 2 H2O (R00009, EC 1.11.1.6). Catalysed by catalase: P73_4160.
5. From the product of step 3: Glyoxylate + L-Glutamate => 2-Oxoglutarate + Glycine. Glycine + 2-Oxoglutarate <=> Glyoxylate + L-Glutamate (R00372, EC 2.6.1.44). Catalysed by alanine-glyoxylate transaminase / serine-glyoxylate transaminase / serine-pyruvate transaminase: P73_1271, P73_3957.
  Alternative to step 5: Glyoxylate => Glycine. L-Alanine + Glyoxylate <=> Pyruvate + Glycine (R00369, EC 2.6.1.44). Catalysed by alanine-glyoxylate transaminase / serine-glyoxylate transaminase / serine-pyruvate transaminase: P73_1271, P73_3957.
6. Glycine => L-Serine. Reaction R00945 (glyA), as in step 1 of module M00346.
7. L-Serine + Glyoxylate => Hydroxypyruvate + Glycine. Reaction R00588 (P73_1271, P73_3957), as in step 2 of module M00346.
8. Hydroxypyruvate => D-Glycerate. Reaction R01388 or R01392. No gene is listed for this step.
9. D-Glycerate => 3-Phospho-D-glycerate. Reaction R01514. No gene is listed for this step.
10. From the product of step 7: Glycine => Ammonia. Reaction R01221 (P73_3591, P73_1614, P73_3879, P73_0123, P73_0140, gcvT, P73_3592), as in step 4 of module M00621.

Methylcitrate cycle (module M00982, partly present):
1. Oxaloacetate + Propanoyl-CoA <=> 2-Methylcitrate. Reaction R00931. No gene is listed for this step.
2. 2-Methylcitrate => 2-Methyl-trans-aconitate. Reaction R11263. No gene is listed for this step.
3. 2-Methyl-trans-aconitate => (Z)-But-2-ene-1,2,3-tricarboxylate. Reaction R11264. No gene is listed for this step.
  Alternative to steps 2-3: 2-Methylcitrate => (Z)-But-2-ene-1,2,3-tricarboxylate. 2-Methylcitrate <=> (Z)-But-2-ene-1,2,3-tricarboxylate + H2O (R04424, EC 4.2.1.79). Catalysed by 2-methylcitrate dehydratase: P73_1050, P73_4465.
4. (Z)-But-2-ene-1,2,3-tricarboxylate <=> (2S,3R)-3-Hydroxybutane-1,2,3-tricarboxylate. (2S,3R)-3-Hydroxybutane-1,2,3-tricarboxylate <=> (Z)-But-2-ene-1,2,3-tricarboxylate + H2O (R04425, EC 4.2.1.99). Catalysed by aconitate hydratase A / 2-methylisocitrate dehydratase: P73_1633.
5. (2S,3R)-3-Hydroxybutane-1,2,3-tricarboxylate <=> Succinate. Reaction R00409. No gene is listed for this step.
6. Succinate <=> Fumarate. Reaction R02164 (sdhA, sdhB, P73_3864, P73_3863), as in step 8 of module M00009.
7. Fumarate <=> (S)-Malate. Reaction R01082 (fumC), as in step 9 of module M00009.
8. (S)-Malate <=> Oxaloacetate. Reaction R00342 (P73_3870), as in step 10 of module M00009.

Further reactions:
  Crotonoyl-CoA <=> (S)-3-Hydroxybutanoyl-CoA. (S)-3-Hydroxybutanoyl-CoA <=> Crotonoyl-CoA + H2O (R03026, EC 4.2.1.150, 4.2.1.17). Catalysed by short-chain-enoyl-CoA hydratase: P73_4388, P73_4452, P73_4480; 3-hydroxyacyl-CoA dehydrogenase / enoyl-CoA hydratase / 3-hydroxybutyryl-CoA epimerase: P73_0892.
  (S)-3-Hydroxybutanoyl-CoA <=> Acetoacetyl-CoA. (S)-3-Hydroxybutanoyl-CoA + NAD+ <=> Acetoacetyl-CoA + NADH + H+ (R01975, EC 1.1.1.35). Catalysed by 3-hydroxyacyl-CoA dehydrogenase / enoyl-CoA hydratase / 3-hydroxybutyryl-CoA epimerase: P73_0892; 3-hydroxyacyl-CoA dehydrogenase: P73_3009.
  5-Methyl-5,6,7,8-tetrahydromethanopterin + Coenzyme M => 2-(Methylthio)ethanesulfonate. 5-Methyl-5,6,7,8-tetrahydromethanopterin + Coenzyme M + 2 Sodium cation(side 1) <=> 5,6,7,8-Tetrahydromethanopterin + 2-(Methylthio)ethanesulfonate + 2 Sodium cation(side 2) (R04347, EC 7.2.1.4). Catalysed by tetrahydromethanopterin S-methyltransferase subunit H: P73_3963.
  Acetate <=> Acetyl phosphate. ATP + Acetate <=> ADP + Acetyl phosphate (R00315, EC 2.7.2.1). Catalysed by acetate kinase: P73_4325.
  Acetate => Acetyl-CoA. ATP + Acetate + CoA <=> AMP + Diphosphate + Acetyl-CoA (R00235, EC 6.2.1.1). Catalysed by acetyl-CoA synthetase: P73_3017, P73_3897.
  10-Formyltetrahydrofolate => 5,10-Methenyltetrahydrofolate. 5,10-Methenyltetrahydrofolate + H2O <=> 10-Formyltetrahydrofolate + H+ (R01655, EC 3.5.4.9). Catalysed by methylenetetrahydrofolate dehydrogenase (NADP+) / methenyltetrahydrofolate cyclohydrolase: P73_0127, P73_1202, P73_3954, P73_4395.
  5,10-Methenyltetrahydrofolate => 5,10-Methylenetetrahydrofolate. 5,10-Methylenetetrahydrofolate + NADP+ <=> 5,10-Methenyltetrahydrofolate + NADPH (R01220, EC 1.5.1.5). Catalysed by methylenetetrahydrofolate dehydrogenase (NADP+) / methenyltetrahydrofolate cyclohydrolase: P73_0127, P73_1202, P73_3954, P73_4395.
  5,10-Methylenetetrahydrofolate => 5-Methyltetrahydrofolate. 5-Methyltetrahydrofolate + NAD+ <=> 5,10-Methylenetetrahydrofolate + NADH + H+ (R07168, EC 1.5.1.54). Catalysed by methylenetetrahydrofolate reductase (NADH): P73_1277, P73_3969.
  3-Oxopropanoate => Acetyl-CoA. 3-Oxopropanoate + CoA + NAD+ <=> Acetyl-CoA + CO2 + NADH + H+ (R00705, EC 1.2.1.18, 1.2.1.27). Catalysed by malonate-semialdehyde dehydrogenase (acetylating) / methylmalonate-semialdehyde dehydrogenase: P73_1558.
  3-Oxopropanoate => Acetyl-CoA. 3-Oxopropanoate + CoA + NADP+ <=> Acetyl-CoA + CO2 + NADPH + H+ (R00706, EC 1.2.1.18). Catalysed by malonate-semialdehyde dehydrogenase (acetylating) / methylmalonate-semialdehyde dehydrogenase: P73_1558.
  Oxaloacetate => Phosphoenolpyruvate. ATP + Oxaloacetate <=> ADP + Phosphoenolpyruvate + CO2 (R00341, EC 4.1.1.49). Catalysed by phosphoenolpyruvate carboxykinase (ATP): P73_0614.
  D-Ribose 5-phosphate <=> 5-Phospho-alpha-D-ribose 1-diphosphate. ATP + D-Ribose 5-phosphate <=> AMP + 5-Phospho-alpha-D-ribose 1-diphosphate (R01049, EC 2.7.6.1). Catalysed by ribose-phosphate pyrophosphokinase: P73_3644, P73_4646.
  (S)-Malate <=> Acetyl-CoA + Glyoxylate. (S)-Malate + CoA <=> Acetyl-CoA + H2O + Glyoxylate (R00472, EC 2.3.3.9). Catalysed by malate synthase: P73_3464.
  Pyruvate => Acetyl-CoA. Pyruvate + CoA + NAD+ <=> Acetyl-CoA + CO2 + NADH + H+ (R00209, EC 1.2.1.104). Catalysed by pyruvate dehydrogenase E1 component subunit alpha: P73_1704; pyruvate dehydrogenase E1 component subunit beta: P73_1703; dihydrolipoyl dehydrogenase: P73_1614, P73_3879; pyruvate dehydrogenase E2 component (dihydrolipoyllysine-residue acetyltransferase): P73_1702.
  Succinate semialdehyde <=> 4-Hydroxybutanoic acid. 4-Hydroxybutanoic acid + NAD+ <=> Succinate semialdehyde + NADH + H+ (R01644, EC 1.1.1.61). Catalysed by 4-hydroxybutyrate dehydrogenase: P73_4768.
  (S)-3-Hydroxybutanoyl-CoA <=> Acetoacetyl-CoA. (S)-3-Hydroxybutanoyl-CoA + NADP+ <=> Acetoacetyl-CoA + NADPH + H+ (R01976, EC 1.1.1.157). Catalysed by 3-hydroxybutyryl-CoA dehydrogenase: P73_0501, P73_0622, P73_4447, P73_4449, P73_4477.
  2-Oxoglutarate => Succinyl-CoA. 2-Oxoglutarate + CoA + NAD+ <=> Succinyl-CoA + CO2 + NADH + H+ (R08549, EC 1.2.1.105). Catalysed by 2-oxoglutarate dehydrogenase E1 component: sucA; dihydrolipoyl dehydrogenase: P73_1614, P73_3879; 2-oxoglutarate dehydrogenase E2 component (dihydrolipoamide succinyltransferase): P73_3875.
  alpha-D-Glucose 6-phosphate <=> beta-D-Fructose 6-phosphate (R02740, EC 5.3.1.9). Catalysed by glucose-6-phosphate isomerase: pgi.
  L-Serine => Ammonia + Pyruvate. L-Serine <=> Pyruvate + Ammonia (R00220, EC 4.3.1.17, 4.3.1.19). Catalysed by L-serine dehydratase: P73_4423; threonine dehydratase: P73_0236, eutB (P73_1154).
  Ammonia => Carbamoyl phosphate. ATP + Ammonia + HCO3- <=> ADP + Carbamoyl phosphate + H2O (R00150, EC 2.7.2.2). Catalysed by carbamate kinase: P73_3733.
  Formate => CO2. Formate + NAD+ <=> H+ + CO2 + NADH (R00519, EC 1.17.1.9). Catalysed by formate dehydrogenase major subunit: P73_1546; formate dehydrogenase iron-sulfur subunit: P73_1545; formate dehydrogenase subunit delta: P73_1548; formate dehydrogenase subunit gamma: P73_1544.
  Links Coenzyme M + 5-Methyl-H4SPT and 2-(Methylthio)ethanesulfonate + Tetrahydrosarcinapterin. 5-Methyl-H4SPT + Coenzyme M + 2 Sodium cation(side 1) <=> Tetrahydrosarcinapterin + 2-(Methylthio)ethanesulfonate + 2 Sodium cation(side 2) (R12291, EC 7.2.1.4). Catalysed by tetrahydromethanopterin S-methyltransferase subunit H: P73_3963.
  D-Gluconic acid => 6-Phospho-D-gluconate. ATP + D-Gluconic acid <=> ADP + 6-Phospho-D-gluconate (R01737, EC 2.7.1.12). Catalysed by gluconokinase: P73_2262.
  Formaldehyde => Formate. S-Formylglutathione + H2O <=> Formate + Glutathione (R00527, EC 3.1.2.12). Catalysed by S-formylglutathione hydrolase: P73_1549.
  Formaldehyde => Formate. Formaldehyde + NAD+ + H2O <=> Formate + NADH + H+ (R00604, EC 1.2.1.46). Catalysed by glutathione-independent formaldehyde dehydrogenase: P73_4400.
  Formaldehyde => Formate. S-(Hydroxymethyl)glutathione + NAD+ <=> S-Formylglutathione + NADH + H+ (R06983, EC 1.1.1.284). Catalysed by S-(hydroxymethyl)glutathione dehydrogenase / alcohol dehydrogenase: P73_1550, P73_4466.
  D-Glucono-1,5-lactone => D-Gluconic acid. D-Glucono-1,5-lactone + H2O <=> D-Gluconic acid (R01519, EC 3.1.1.17). Catalysed by gluconolactonase: P73_2059.

Modules complete in this genome:
  Serine biosynthesis, glycerate-3P => serine (M00020)
  Cysteine biosynthesis, serine => cysteine (M00021)
  Citrate cycle, first carbon oxidation, oxaloacetate => 2-oxoglutarate (M00010)
  Citrate cycle, second carbon oxidation, 2-oxoglutarate => oxaloacetate (M00011)
  Glycolysis, core module involving three-carbon compounds (M00002)
  Pentose phosphate pathway (Pentose phosphate cycle) (M00004)
  PRPP biosynthesis, ribose-5P => PRPP (M00005)
  Pentose phosphate pathway, oxidative phase, glucose-6P => ribulose-5P (M00006)
  Glycolysis (Embden-Meyerhof pathway), glucose => pyruvate (M00001)
  Pentose phosphate pathway, non-oxidative phase, fructose-6P => ribose-5P (M00007)
  Entner-Doudoroff pathway, glucose-6P => glyceraldehyde-3P + pyruvate (M00008)
  Citrate cycle (TCA cycle, Krebs cycle) (M00009)
  Ethylmalonyl pathway (M00373)
  Propanoyl-CoA metabolism, propanoyl-CoA => succinyl-CoA (M00741)
  Glycine cleavage system (M00621)
  CAM (Crassulacean acid metabolism), dark (M00168)
  Pyruvate oxidation, pyruvate => acetyl-CoA (M00307)
  CAM (Crassulacean acid metabolism), light (M00169)
